A KEGG organism pathway
Organism: Staphylococcus aureus subsp. aureus 71193 (MSSA) (Prokaryotes > Bacteria > Bacilli > Staphylococcus)
Genes are placed on KEGG's reference pathway by orthology. The organism may not use every step.

## Reactions
  Xylitol <=> D-Xylulose. Xylitol + NAD+ <=> D-Xylulose + NADH + H+ (R01896, EC 1.1.1.14). Catalysed by L-iditol 2-dehydrogenase: ST398NM01_0260, ST398NM01_0262.
  D-Glucose 1-phosphate => UDP-glucose. UTP + D-Glucose 1-phosphate <=> Diphosphate + UDP-glucose (R00289, EC 2.7.7.9). Catalysed by UTP--glucose-1-phosphate uridylyltransferase: ST398NM01_2549.
  D-Ribulose 5-phosphate <=> D-Xylulose 5-phosphate (R01529, EC 5.1.3.1). Catalysed by ribulose-phosphate 3-epimerase: ST398NM01_1221.
  D-Ribitol 5-phosphate <=> D-Ribulose 5-phosphate. D-Ribitol 5-phosphate + NADP+ <=> D-Ribulose 5-phosphate + NADPH + H+ (R01525, EC 1.1.1.405). Catalysed by ribitol-5-phosphate 2-dehydrogenase (NADP+): ST398NM01_0264, ST398NM01_0269.
  D-Ribulose <=> D-Ribulose 5-phosphate. ATP + D-Ribulose <=> ADP + D-Ribulose 5-phosphate (R01526, EC 2.7.1.16). Catalysed by L-ribulokinase: ST398NM01_0627.
  L-Ribulose <=> L-Ribulose 5-phosphate. ATP + L-Ribulose <=> ADP + L-Ribulose 5-phosphate (R02439, EC 2.7.1.16). Catalysed by L-ribulokinase: ST398NM01_0627.
  D-Ribitol 5-phosphate <=> CDP-ribitol. CTP + D-Ribitol 5-phosphate <=> Diphosphate + CDP-ribitol (R02921, EC 2.7.7.40). Catalysed by D-ribitol-5-phosphate cytidylyltransferase: ST398NM01_0263, ST398NM01_0268.

This pathway is Pentose and glucuronate interconversions - Staphylococcus aureus subsp. aureus 71193 (MSSA).
KEGG pathway sud00040
Class: Metabolism > Carbohydrate metabolism
